Pathway: Ubiquinone and other terpenoid-quinone biosynthesis - Halorubrum sp. BOL3-1
KEGG pathway halb00130
Organism: Halorubrum sp. BOL3-1 (Prokaryotes > Archaea > Methanobacteriota > Halorubrum)
The steps and any description are KEGG's general ones. This genome's genes are matched to them by orthology.
Class: Metabolism > Metabolism of cofactors and vitamins

Ubiquinone (UQ), also called coenzyme Q, and plastoquinone (PQ) are electron carriers in oxidative phosphorylation and photosynthesis, respectively. The quinoid nucleus of ubiquinone is derived from the shikimate pathway; 4-hydroxybenzoate is directly formed from chorismate in bacteria, while it can be formed from either chorismate or tyrosine in yeast. The following biosynthesis of terpenoid moiety involves reactions of prenylation, decarboxylation, and three hydroxylations alternating with three methylations. The order of these reactions are somewhat different between bacteria and yeast. Phylloquinone (vitamin K1), menaquinone (vitamin K2), and tocopherol (vitamin E) are fat-soluble vitamins. Phylloquinone is a compound present in all photosynthetic plants serving as a cofactor for photosystem I-mediated electron transport. Menaquinone is an obligatory component of the electron-transfer pathway in bacteria.

## Menaquinone biosynthesis, chorismate (+ polyprenyl-PP) => menaquinol (module M00116, partly present)
1) Chorismate <=> Isochorismate (R01717, EC 5.4.4.2). Catalysed by menaquinone-specific isochorismate synthase: EKH57_02480.
2) Isochorismate => 2-Succinyl-5-enolpyruvyl-6-hydroxy-3-cyclohexene-1-carboxylate. Isochorismate + 2-Oxoglutarate <=> 2-Succinyl-5-enolpyruvyl-6-hydroxy-3-cyclohexene-1-carboxylate + CO2 (R08165, EC 2.2.1.9). Catalysed by 2-succinyl-5-enolpyruvyl-6-hydroxy-3-cyclohexene-1-carboxylate synthase: menD (EKH57_04745).
3) 2-Succinyl-5-enolpyruvyl-6-hydroxy-3-cyclohexene-1-carboxylate => (1R,6R)-6-Hydroxy-2-succinylcyclohexa-2,4-diene-1-carboxylate. Reaction R08166. No gene is listed for this step.
4) (1R,6R)-6-Hydroxy-2-succinylcyclohexa-2,4-diene-1-carboxylate => 2-Succinylbenzoate. 2-Succinylbenzoate + H2O <=> (1R,6R)-6-Hydroxy-2-succinylcyclohexa-2,4-diene-1-carboxylate (R04031, EC 4.2.1.113). Catalysed by o-succinylbenzoate synthase: EKH57_06435.
5) 2-Succinylbenzoate => 2-Succinylbenzoyl-CoA. ATP + 2-Succinylbenzoate + CoA <=> AMP + Diphosphate + 2-Succinylbenzoyl-CoA (R04030, EC 6.2.1.26). Catalysed by o-succinylbenzoate---CoA ligase: EKH57_02525.
6) 2-Succinylbenzoyl-CoA <=> 1,4-Dihydroxy-2-naphthoyl-CoA. 2-Succinylbenzoyl-CoA <=> 1,4-Dihydroxy-2-naphthoyl-CoA + H2O (R07263, EC 4.1.3.36). Catalysed by naphthoate synthase: EKH57_14855.
7) 1,4-Dihydroxy-2-naphthoyl-CoA => 1,4-Dihydroxy-2-naphthoate. Reaction R07262. No gene is listed for this step.
8) 1,4-Dihydroxy-2-naphthoate + all-trans-Polyprenyl diphosphate => Demethylmenaquinol. all-trans-Polyprenyl diphosphate + 1,4-Dihydroxy-2-naphthoate <=> Demethylmenaquinol + Diphosphate + CO2 (R10757, EC 2.5.1.74). Catalysed by 1,4-dihydroxy-2-naphthoate polyprenyltransferase: EKH57_01460, EKH57_06430.
9) Demethylmenaquinol => Menaquinol. Reaction R09736. No gene is listed for this step.
